SRR9220386.asm1 (Gibbons-Lab/2021_microbiome_course_data): Nucleotide Metabolism
Organism: an organism or community that the file does not name
50 reactions and 21 genes.
The model file names no subsystems; reactions are grouped by the subsystem or pathway that their identifiers have in BiGG, VMH, KEGG or MetaCyc, so a group may be only a fragment of its pathway.

1. Adenylate kinase (Inorganic triphosphate), EC 2.7.4.3
   AMP + Inorganic triphosphate <-> ADP + Diphosphate  (cytosol)
   Genes: k141_42_93

2. Adenylate kinase (Inorganic triphosphate)
   AMP + Inorganic triphosphate <-> ADP + Diphosphate  (cytosol)
   Genes: k141_42_93

3. ADPribose diphosphatase
   ADPribose + H2O -> AMP + Alpha-D-Ribose 5-phosphate + 2 H+  (cytosol)
   Genes: k141_44_117

4. NCAIR synthetase and NCAIR mutase
   5-amino-1-(5-phospho-D-ribosyl)imidazole + ATP + Bicarbonate -> 5-amino-1-(5-phospho-D-ribosyl)imidazole-4-carboxylate + ADP + H+ + Phosphate  (cytosol)
   Genes: k141_61_30 and k141_61_31

5. ATP pyridoxal 5'-phosphotransferase
   ATP + Pyridoxamine -> ADP + Pyridoxamine 5'-phosphate + H+  (cytosol)
   Genes: k141_9_8

6. Carbamate kinase
   ATP + CO2 + Ammonium -> ADP + Carbamoyl phosphate + 2 H+  (cytosol)
   Genes: k141_1_110

7. Aspartate carbamoyltransferase
   L-Aspartate + Carbamoyl phosphate -> N-Carbamoyl-L-aspartate + H+ + Phosphate  (cytosol)
   Genes: k141_55_85

8. DTTP cytidine 5'-phosphotransferase
   Cytidine + DTTP <-> CMP + DTDP + H+  (cytosol)
   Genes: k141_2_8

9. NAD kinase dTTP
   DTTP + NAD+ <-> DTDP + NADP+ + H+  (cytosol)
   Genes: k141_0_45

10. CMP deaminase, EC 3.5.4.12
   CMP + H2O + H+ -> Ammonium + UMP  (cytosol)
   Genes: k141_32_22

11. CTP synthase  NH3, EC 6.3.4.2
   ATP + Ammonium + UTP -> ADP + CTP + 2 H+ + Phosphate  (cytosol)
   Genes: k141_25_25

12. Cytidine kinase (ATP)
   ATP + Cytidine -> ADP + CMP + H+  (cytosol)
   Genes: k141_2_8

13. Cytidine kinase (GTP)
   Cytidine + GTP -> CMP + GDP + H+  (cytosol)
   Genes: k141_2_8

14. Cytidylate kinase (dCMP,dGTP)
   Cytidine + DGTP <-> CMP + DGDP + H+  (cytosol)
   Genes: k141_2_8

15. DATP cytidine 5'-phosphotransferase
   Cytidine + DATP -> CMP + DADP + H+  (cytosol)
   Genes: k141_2_8

16. Deoxyadenosine kinase
   ATP + Deoxyadenosine -> ADP + DAMP + H+  (cytosol)
   Genes: k141_2_61

17. DATP uridine 5'-phosphotransferase
   DATP + Uridine -> DADP + UMP + H+  (cytosol)
   Genes: k141_2_8

18. DCTP cytidine 5'-phosphotransferase
   Cytidine + DCTP -> CMP + DCDP + H+  (cytosol)
   Genes: k141_2_8

19. ATP deoxyguanosine 5'-phosphotransferase
   ATP + Deoxyguanosine -> ADP + DGMP + H+  (cytosol)
   Genes: k141_2_61

20. DGTP uridine 5'-phosphotransferase
   DGTP + Uridine -> DGDP + UMP + H+  (cytosol)
   Genes: k141_2_8

21. Dihydoorotic acid dehydrogenase NAD
   (S)-Dihydroorotate + NAD+ -> H+ + NADH + Orotate  (cytosol)
   Genes: k141_55_89 and k141_55_90

22. Deoxyribokinase
   ATP + Deoxyribose -> 2-Deoxy-D-ribose 5-phosphate + ADP + H+  (cytosol)
   Genes: k141_16_161

23. DTTP uridine 5'-phosphotransferase
   DTTP + Uridine -> DTDP + UMP + H+  (cytosol)
   Genes: k141_2_8

24. DUTP cytidine 5'-phosphotransferase
   Cytidine + DUTP -> CMP + DUDP + H+  (cytosol)
   Genes: k141_2_8

25. Deoxyuridine phosphorylase
   Deoxyuridine + Phosphate <-> 2-Deoxy-D-ribose 1-phosphate + Uracil  (cytosol)
   Genes: k141_42_131 or k141_42_140

26. Purine-nucleoside phosphorylase (Deoxyadenosine)
   Deoxyadenosine + Phosphate <-> 2-Deoxy-D-ribose 1-phosphate + Adenine  (cytosol)
   Genes: k141_42_131

27. Purine-nucleoside phosphorylase (Deoxyguanosine)
   Deoxyguanosine + Phosphate <-> 2-Deoxy-D-ribose 1-phosphate + Guanine  (cytosol)
   Genes: k141_42_131

28. Purine-nucleoside phosphorylase (Deoxyinosine)
   Deoxyinosine + Phosphate <-> 2-Deoxy-D-ribose 1-phosphate + Hypoxanthine  (cytosol)
   Genes: k141_42_131

29. Purine-nucleoside phosphorylase (Inosine)
   Inosine + Phosphate <-> Hypoxanthine + Alpha-D-Ribose 1-phosphate  (cytosol)
   Genes: k141_42_131

30. Purine-nucleoside phosphorylase (Adenosine)
   Adenosine + Phosphate <-> Adenine + Alpha-D-Ribose 1-phosphate  (cytosol)
   Genes: k141_42_131

31. Purine-nucleoside phosphorylase (Xanthosine)
   Phosphate + Xanthosine <-> Alpha-D-Ribose 1-phosphate + Xanthine  (cytosol)
   Genes: k141_42_131

32. Pyrimidine-nucleoside phosphorylase (cytosine)
   Cytidine + Phosphate <-> Cytosine + Alpha-D-Ribose 1-phosphate  (cytosol)
   Genes: k141_42_140

33. DUTP uridine 5'-phosphotransferase
   DUTP + Uridine -> DUDP + UMP + H+  (cytosol)
   Genes: k141_2_8

34. Glutamyl-tRNA synthetase
   ATP + L-Glutamate + TRNA (Glu) -> AMP + L-Glutamyl-tRNA(Glu) + Diphosphate  (cytosol)
   Genes: k141_6_65

35. 5-Methylcytosine aminohydrolase, EC 3.5.4.1
   5-Methylcytosine + H2O + H+ -> Ammonium + Thymine  (cytosol)
   Genes: k141_44_14

36. Nucleoside triphosphate pyrophosphorylase (ditp)
   DITP(4-) + H2O -> DIMP C10H12N4O7P + Diphosphate + H+  (cytosol)
   Genes: k141_55_23

37. Nucleoside triphosphate pyrophosphorylase (xtp)
   H2O + XTP -> Diphosphate + Xanthosine 5'-phosphate + H+  (cytosol)
   Genes: k141_55_23

38. Nucleoside triphosphate pyrophosphorylase (dgtp)
   DGTP + H2O -> DGMP + Diphosphate + H+  (cytosol)
   Genes: k141_55_23

39. Nucleoside triphosphate pyrophosphorylase (gtp)
   GTP + H2O -> GMP + Diphosphate + H+  (cytosol)
   Genes: k141_55_23

40. Nucleoside triphosphate pyrophosphorylase (utp)
   H2O + UTP -> Diphosphate + UMP + H+  (cytosol)
   Genes: k141_55_23

41. Nucleoside triphosphate pyrophosphorylase (itp)
   H2O + ITP -> IMP + Diphosphate + H+  (cytosol)
   Genes: k141_55_23

42. Purine-nucleoside phosphorylase (Guanosine)
   Guanosine + Phosphate -> Guanine + Alpha-D-Ribose 1-phosphate  (cytosol)
   Genes: k141_42_131

43. Pyrimidine-nucleoside phosphorylase (uracil)
   Phosphate + Uridine -> Alpha-D-Ribose 1-phosphate + Uracil  (cytosol)
   Genes: k141_42_140

44. UTP cytidine 5'-phosphotransferase
   Cytidine + UTP -> CMP + UDP + H+  (cytosol)
   Genes: k141_2_8

45. DCTP uridine 5'-phosphotransferase
   DCTP + Uridine -> DCDP + UMP + H+  (cytosol)
   Genes: k141_2_8

46. UTP uridine 5'-phosphotransferase
   Uridine + UTP -> UDP + UMP + H+  (cytosol)
   Genes: k141_2_8

47. Uridine kinase (ATP:Uridine)
   ATP + Uridine -> ADP + UMP + H+  (cytosol)
   Genes: k141_2_8

48. Uridine kinase (GTP:Uridine)
   GTP + Uridine -> GDP + UMP + H+  (cytosol)
   Genes: k141_2_8

49. Uridine kinase (ITP:Uridine)
   ITP + Uridine -> IDP + UMP + H+  (cytosol)
   Genes: k141_2_8

50. ITP cytidine 5'-phosphotransferase
   Cytidine + ITP -> CMP + IDP + H+  (cytosol)
   Genes: k141_20_84